1950396.0 (lanl/friendlyNets): cyanophycin metabolism
Organism: Bacteroidales bacterium UBA1217
4 reactions and 2 genes.
The model file names no subsystems; reactions are grouped by the subsystem or pathway that their identifiers have in BiGG, VMH, KEGG or MetaCyc, so a group may be only a fragment of its pathway.

1. rxn46365_c0, EC 6.3.2.29
   [L-4-(L-arginin-2-N-yl)aspartate]3 + ATP + L-Aspartate ⇌ cyanophycin primer-L-aspartate + ADP + Phosphate + H+  (cytosol)
   Genes: MDA3822456.1

2. rxn46344_c0, EC 6.3.2.30
   ATP + L-Arginine + cyanophycin primer-L-aspartate ⇌ ADP + Phosphate + [L-4-(L-arginin-2-N-yl)aspartic acid]n  (cytosol)
   Genes: MDA3822456.1

3. CphA (ambiguous), EC 6.3.2.29
   [L-4-(L-arginin-2-N-yl)aspartic acid]n + ATP + L-Aspartate ⇌ Cyanophycin-aspartate + ADP + Phosphate  (cytosol)
   Genes: MDA3822456.1

4. rxn42177_c0, EC 3.4.15.6
   H2O + [L-4-(L-arginin-2-N-yl)aspartic acid]n ⇌ (2S)-2-{[(3S)-3-azaniumyl-3-carboxylatopropanoyl]amino}-5-{[azaniumyl(imino)methyl]amino}pentanoate  (cytosol)
   Genes: MDA3822455.1

Genes: MDA3822456.1, MDA3822455.1